ecModel (SysBioChalmers/EnzymeConstrained_humanModels): Estrogen metabolism (part 1 of 4)
Organism: Homo sapiens
790 reactions and 31 genes.

1. (arm) (arm_HMR_2029)
   2 H+ + O2 + testosterone => pmet_HMR_2029  (cytosol)
   Genes: CYP2J2 or CYP2U1 or CYP2S1 or CYP4F11 or CYP3A7-CYP3A51P

2. (No1) (HMR_2029No1)
   2.2694e-06 prot_P51589 [extracellular] + pmet_HMR_2029 [cytosol] => 19-hydroxytestosterone [cytosol] + H2O [cytosol]
   Genes: CYP2J2

3. (arm) (arm_HMR_2030)
   19-hydroxytestosterone + 2 H+ + O2 => pmet_HMR_2030  (cytosol)
   Genes: CYP2J2 or CYP2U1 or CYP2S1 or CYP4F11 or CYP3A7-CYP3A51P

4. (No1) (HMR_2030No1)
   2.2694e-06 prot_P51589 [extracellular] + pmet_HMR_2030 [cytosol] => 19-oxo-testosterone [cytosol] + 2 H2O [cytosol]
   Genes: CYP2J2

5. (arm) (arm_HMR_2031)
   19-oxo-testosterone + 2 H+ + O2 => pmet_HMR_2031  (cytosol)
   Genes: CYP2J2 or CYP2U1 or CYP2S1 or CYP4F11 or CYP3A7-CYP3A51P

6. (No1) (HMR_2031No1)
   2.2694e-06 prot_P51589 [extracellular] + pmet_HMR_2031 [cytosol] => estradiol-17beta [cytosol] + formate [cytosol] + H2O [cytosol]
   Genes: CYP2J2

7. (arm) (arm_HMR_2042)
   estradiol-17beta + H+ + NADPH + O2 => pmet_HMR_2042  (cytosol)
   Genes: CYP2J2 or CYP2U1 or CYP2S1 or CYP4F11

8. (No1) (HMR_2042No1)
   2.1786e-05 prot_P51589 [extracellular] + pmet_HMR_2042 [cytosol] => 2-hydroxyestradiol-17beta [cytosol] + H2O [cytosol] + NADP+ [cytosol]
   Genes: CYP2J2

9. (arm) (arm_HMR_2045)
   2-hydroxyestradiol-17beta + SAM => pmet_HMR_2045  (cytosol)
   Genes: COMT or LRRC51 or TOMT

10. (No1) (HMR_2045No1)
   0.00028058 prot_P21964 [extracellular] + pmet_HMR_2045 [cytosol] => 2-methoxyestradiol-17beta [cytosol] + H+ [cytosol] + SAH [cytosol]
   Genes: COMT

11. (reversible) (arm) (arm_HMR_2045_REV)
   2-methoxyestradiol-17beta + H+ + SAH => pmet_HMR_2045_REV  (cytosol)
   Genes: COMT or LRRC51 or TOMT

12. (reversible) (No1) (HMR_2045_REVNo1)
   0.00028058 prot_P21964 [extracellular] + pmet_HMR_2045_REV [cytosol] => 2-hydroxyestradiol-17beta [cytosol] + SAM [cytosol]
   Genes: COMT

13. (reversible) (arm) (arm_HMR_2044_REV)
   2-hydroxyestradiol-17beta + SAM => pmet_HMR_2044_REV  (cytosol)
   Genes: COMT or LRRC51 or TOMT

14. (reversible) (No1) (HMR_2044_REVNo1)
   0.00028058 prot_P21964 [extracellular] + pmet_HMR_2044_REV [cytosol] => 2-hydroxy-3-methoxy-17beta-estradiol [cytosol] + H+ [cytosol] + SAH [cytosol]
   Genes: COMT

15. (arm) (arm_HMR_2044)
   2-hydroxy-3-methoxy-17beta-estradiol + H+ + SAH => pmet_HMR_2044  (cytosol)
   Genes: COMT or LRRC51 or TOMT

16. (No1) (HMR_2044No1)
   0.00028058 prot_P21964 [extracellular] + pmet_HMR_2044 [cytosol] => 2-hydroxyestradiol-17beta [cytosol] + SAM [cytosol]
   Genes: COMT

17. (reversible) (No1) (HMR_2099_REVNo1)
   2-hydroxyestradiol-17beta [cytosol] + H2O2 [cytosol] + 2.9026e-07 prot_P30041 [extracellular] => 17beta-estradiol-2,3-semiquinone [cytosol] + 2 H+ [cytosol] + H2O [cytosol]
   Genes: PRDX6

18. (No1) (HMR_2099No1)
   17beta-estradiol-2,3-semiquinone [cytosol] + 2 H+ [cytosol] + H2O [cytosol] + 1.3275e-08 prot_P30041 [extracellular] => 2-hydroxyestradiol-17beta [cytosol] + H2O2 [cytosol]
   Genes: PRDX6

19. (No2) (HMR_2044No2)
   0.00028058 prot_Q8WZ04 [extracellular] + pmet_HMR_2044 [cytosol] => 2-hydroxyestradiol-17beta [cytosol] + SAM [cytosol]
   Genes: LRRC51

20. (reversible) (No2) (HMR_2044_REVNo2)
   0.00028058 prot_Q8WZ04 [extracellular] + pmet_HMR_2044_REV [cytosol] => 2-hydroxy-3-methoxy-17beta-estradiol [cytosol] + H+ [cytosol] + SAH [cytosol]
   Genes: LRRC51

21. (reversible) (No2) (HMR_2045_REVNo2)
   0.00028058 prot_Q8WZ04 [extracellular] + pmet_HMR_2045_REV [cytosol] => 2-hydroxyestradiol-17beta [cytosol] + SAM [cytosol]
   Genes: LRRC51

22. (No2) (HMR_2045No2)
   0.00028058 prot_Q8WZ04 [extracellular] + pmet_HMR_2045 [cytosol] => 2-methoxyestradiol-17beta [cytosol] + H+ [cytosol] + SAH [cytosol]
   Genes: LRRC51

23. (No2) (HMR_2042No2)
   2.1786e-05 prot_Q7Z449 [extracellular] + pmet_HMR_2042 [cytosol] => 2-hydroxyestradiol-17beta [cytosol] + H2O [cytosol] + NADP+ [cytosol]
   Genes: CYP2U1

24. (No3) (HMR_2042No3)
   2.1786e-05 prot_Q96SQ9 [extracellular] + pmet_HMR_2042 [cytosol] => 2-hydroxyestradiol-17beta [cytosol] + H2O [cytosol] + NADP+ [cytosol]
   Genes: CYP2S1

25. (No4) (HMR_2042No4)
   0.0006065 prot_Q9HBI6 [extracellular] + pmet_HMR_2042 [cytosol] => 2-hydroxyestradiol-17beta [cytosol] + H2O [cytosol] + NADP+ [cytosol]
   Genes: CYP4F11

26. (No2) (HMR_2031No2)
   2.2694e-06 prot_Q7Z449 [extracellular] + pmet_HMR_2031 [cytosol] => estradiol-17beta [cytosol] + formate [cytosol] + H2O [cytosol]
   Genes: CYP2U1

27. (No3) (HMR_2031No3)
   2.2694e-06 prot_Q96SQ9 [extracellular] + pmet_HMR_2031 [cytosol] => estradiol-17beta [cytosol] + formate [cytosol] + H2O [cytosol]
   Genes: CYP2S1

28. (No4) (HMR_2031No4)
   0.0006065 prot_Q9HBI6 [extracellular] + pmet_HMR_2031 [cytosol] => estradiol-17beta [cytosol] + formate [cytosol] + H2O [cytosol]
   Genes: CYP4F11

29. (No2) (HMR_2030No2)
   2.2694e-06 prot_Q7Z449 [extracellular] + pmet_HMR_2030 [cytosol] => 19-oxo-testosterone [cytosol] + 2 H2O [cytosol]
   Genes: CYP2U1

30. (No3) (HMR_2030No3)
   2.2694e-06 prot_Q96SQ9 [extracellular] + pmet_HMR_2030 [cytosol] => 19-oxo-testosterone [cytosol] + 2 H2O [cytosol]
   Genes: CYP2S1

31. (No4) (HMR_2030No4)
   0.0006065 prot_Q9HBI6 [extracellular] + pmet_HMR_2030 [cytosol] => 19-oxo-testosterone [cytosol] + 2 H2O [cytosol]
   Genes: CYP4F11

32. (No2) (HMR_2029No2)
   2.2694e-06 prot_Q7Z449 [extracellular] + pmet_HMR_2029 [cytosol] => 19-hydroxytestosterone [cytosol] + H2O [cytosol]
   Genes: CYP2U1

33. (No3) (HMR_2029No3)
   2.2694e-06 prot_Q96SQ9 [extracellular] + pmet_HMR_2029 [cytosol] => 19-hydroxytestosterone [cytosol] + H2O [cytosol]
   Genes: CYP2S1

34. (No4) (HMR_2029No4)
   0.0006065 prot_Q9HBI6 [extracellular] + pmet_HMR_2029 [cytosol] => 19-hydroxytestosterone [cytosol] + H2O [cytosol]
   Genes: CYP4F11

35. (arm) (arm_HMR_2032)
   4-androstene-3,17-dione + 2 H+ + O2 => pmet_HMR_2032  (cytosol)
   Genes: CYP2J2 or CYP2U1 or CYP2S1 or CYP4F11 or CYP3A7-CYP3A51P

36. (No1) (HMR_2032No1)
   2.2694e-06 prot_P51589 [extracellular] + pmet_HMR_2032 [cytosol] => 19-hydroxyandrostenedione [cytosol] + H2O [cytosol]
   Genes: CYP2J2

37. (arm) (arm_HMR_2033)
   19-hydroxyandrostenedione + 2 H+ + O2 => pmet_HMR_2033  (cytosol)
   Genes: CYP2J2 or CYP2U1 or CYP2S1 or CYP4F11 or CYP3A7-CYP3A51P

38. (No1) (HMR_2033No1)
   2.2694e-06 prot_P51589 [extracellular] + pmet_HMR_2033 [cytosol] => 19-oxoandrostenedione [cytosol] + 2 H2O [cytosol]
   Genes: CYP2J2

39. (arm) (arm_HMR_2034)
   19-oxoandrostenedione + 2 H+ + O2 => pmet_HMR_2034  (cytosol)
   Genes: CYP2J2 or CYP2U1 or CYP2S1 or CYP4F11 or CYP3A7-CYP3A51P

40. (No1) (HMR_2034No1)
   2.2694e-06 prot_P51589 [extracellular] + pmet_HMR_2034 [cytosol] => estrone [cytosol] + formate [cytosol] + H2O [cytosol]
   Genes: CYP2J2

41. (arm) (arm_HMR_2036)
   estrone + H+ + NADPH => pmet_HMR_2036  (cytosol)
   Genes: HSD17B2 or HSD17B7 or HSD17B12 or HSD17B11 or HSD17B8

42. (No1) (HMR_2036No1)
   4.7893e-05 prot_P37059 [extracellular] + pmet_HMR_2036 [cytosol] => estradiol-17beta [cytosol] + NADP+ [cytosol]
   Genes: HSD17B2

43. (No2) (HMR_2036No2)
   4.7893e-05 prot_P56937 [extracellular] + pmet_HMR_2036 [cytosol] => estradiol-17beta [cytosol] + NADP+ [cytosol]
   Genes: HSD17B7

44. (No3) (HMR_2036No3)
   1.5518e-06 prot_Q53GQ0 [extracellular] + pmet_HMR_2036 [cytosol] => estradiol-17beta [cytosol] + NADP+ [cytosol]
   Genes: HSD17B12

45. (No4) (HMR_2036No4)
   4.7893e-05 prot_Q8NBQ5 [extracellular] + pmet_HMR_2036 [cytosol] => estradiol-17beta [cytosol] + NADP+ [cytosol]
   Genes: HSD17B11

46. (No5) (HMR_2036No5)
   1.5518e-06 prot_Q92506 [extracellular] + pmet_HMR_2036 [cytosol] => estradiol-17beta [cytosol] + NADP+ [cytosol]
   Genes: HSD17B8

47. (arm) (arm_HMR_2053)
   estrone + H+ + NADPH + O2 => pmet_HMR_2053  (cytosol)
   Genes: CYP2J2 or CYP2U1 or CYP2S1 or CYP4F11

48. (No1) (HMR_2053No1)
   2.1786e-05 prot_P51589 [extracellular] + pmet_HMR_2053 [cytosol] => 16alpha-hydroxyestrone [cytosol] + H2O [cytosol] + NADP+ [cytosol]
   Genes: CYP2J2

49. (No2) (HMR_2053No2)
   2.1786e-05 prot_Q7Z449 [extracellular] + pmet_HMR_2053 [cytosol] => 16alpha-hydroxyestrone [cytosol] + H2O [cytosol] + NADP+ [cytosol]
   Genes: CYP2U1

50. (No3) (HMR_2053No3)
   2.1786e-05 prot_Q96SQ9 [extracellular] + pmet_HMR_2053 [cytosol] => 16alpha-hydroxyestrone [cytosol] + H2O [cytosol] + NADP+ [cytosol]
   Genes: CYP2S1

51. (No4) (HMR_2053No4)
   0.0006065 prot_Q9HBI6 [extracellular] + pmet_HMR_2053 [cytosol] => 16alpha-hydroxyestrone [cytosol] + H2O [cytosol] + NADP+ [cytosol]
   Genes: CYP4F11

52. (No1) (HMR_2055No1)
   estrone [cytosol] + H+ [cytosol] + NADPH [cytosol] + O2 [cytosol] + 2.1786e-05 prot_P08684 [extracellular] => 2-hydroxyestrone [cytosol] + H2O [cytosol] + NADP+ [cytosol]
   Genes: CYP3A4

53. (arm) (arm_HMR_2058)
   2-hydroxyestrone + SAM => pmet_HMR_2058  (cytosol)
   Genes: COMT or LRRC51 or TOMT

54. (No1) (HMR_2058No1)
   0.00028058 prot_P21964 [extracellular] + pmet_HMR_2058 [cytosol] => 2-methoxyestrone [cytosol] + H+ [cytosol] + SAH [cytosol]
   Genes: COMT

55. (reversible) (arm) (arm_HMR_2058_REV)
   2-methoxyestrone + H+ + SAH => pmet_HMR_2058_REV  (cytosol)
   Genes: COMT or LRRC51 or TOMT

56. (reversible) (No1) (HMR_2058_REVNo1)
   0.00028058 prot_P21964 [extracellular] + pmet_HMR_2058_REV [cytosol] => 2-hydroxyestrone [cytosol] + SAM [cytosol]
   Genes: COMT

57. (No1) (HMR_2061No1)
   2-hydroxyestrone [cytosol] + H2O2 [cytosol] + 2.9026e-07 prot_P30041 [extracellular] => estrone-2,3-semiquinone [cytosol] + 2 H+ [cytosol] + H2O [cytosol]
   Genes: PRDX6

58. (reversible) (No1) (HMR_2061_REVNo1)
   estrone-2,3-semiquinone [cytosol] + 2 H+ [cytosol] + H2O [cytosol] + 1.3275e-08 prot_P30041 [extracellular] => 2-hydroxyestrone [cytosol] + H2O2 [cytosol]
   Genes: PRDX6

59. (reversible) (arm) (arm_HMR_2060_REV)
   2-hydroxyestrone + SAM => pmet_HMR_2060_REV  (cytosol)
   Genes: COMT or LRRC51 or TOMT

60. (reversible) (No1) (HMR_2060_REVNo1)
   0.00028058 prot_P21964 [extracellular] + pmet_HMR_2060_REV [cytosol] => 2-hydroxy-3-methoxyestrone [cytosol] + H+ [cytosol] + SAH [cytosol]
   Genes: COMT

61. (arm) (arm_HMR_2060)
   2-hydroxy-3-methoxyestrone + H+ + SAH => pmet_HMR_2060  (cytosol)
   Genes: COMT or LRRC51 or TOMT

62. (No1) (HMR_2060No1)
   0.00028058 prot_P21964 [extracellular] + pmet_HMR_2060 [cytosol] => 2-hydroxyestrone [cytosol] + SAM [cytosol]
   Genes: COMT

63. (No2) (HMR_2060No2)
   0.00028058 prot_Q8WZ04 [extracellular] + pmet_HMR_2060 [cytosol] => 2-hydroxyestrone [cytosol] + SAM [cytosol]
   Genes: LRRC51

64. (reversible) (No2) (HMR_2060_REVNo2)
   0.00028058 prot_Q8WZ04 [extracellular] + pmet_HMR_2060_REV [cytosol] => 2-hydroxy-3-methoxyestrone [cytosol] + H+ [cytosol] + SAH [cytosol]
   Genes: LRRC51

65. (reversible) (No2) (HMR_2058_REVNo2)
   0.00028058 prot_Q8WZ04 [extracellular] + pmet_HMR_2058_REV [cytosol] => 2-hydroxyestrone [cytosol] + SAM [cytosol]
   Genes: LRRC51

66. (No2) (HMR_2058No2)
   0.00028058 prot_Q8WZ04 [extracellular] + pmet_HMR_2058 [cytosol] => 2-methoxyestrone [cytosol] + H+ [cytosol] + SAH [cytosol]
   Genes: LRRC51

67. (No2) (HMR_2034No2)
   2.2694e-06 prot_Q7Z449 [extracellular] + pmet_HMR_2034 [cytosol] => estrone [cytosol] + formate [cytosol] + H2O [cytosol]
   Genes: CYP2U1

68. (No3) (HMR_2034No3)
   2.2694e-06 prot_Q96SQ9 [extracellular] + pmet_HMR_2034 [cytosol] => estrone [cytosol] + formate [cytosol] + H2O [cytosol]
   Genes: CYP2S1

69. (No4) (HMR_2034No4)
   0.0006065 prot_Q9HBI6 [extracellular] + pmet_HMR_2034 [cytosol] => estrone [cytosol] + formate [cytosol] + H2O [cytosol]
   Genes: CYP4F11

70. (No2) (HMR_2033No2)
   2.2694e-06 prot_Q7Z449 [extracellular] + pmet_HMR_2033 [cytosol] => 19-oxoandrostenedione [cytosol] + 2 H2O [cytosol]
   Genes: CYP2U1

71. (No3) (HMR_2033No3)
   2.2694e-06 prot_Q96SQ9 [extracellular] + pmet_HMR_2033 [cytosol] => 19-oxoandrostenedione [cytosol] + 2 H2O [cytosol]
   Genes: CYP2S1

72. (No4) (HMR_2033No4)
   0.0006065 prot_Q9HBI6 [extracellular] + pmet_HMR_2033 [cytosol] => 19-oxoandrostenedione [cytosol] + 2 H2O [cytosol]
   Genes: CYP4F11

73. (No2) (HMR_2032No2)
   2.2694e-06 prot_Q7Z449 [extracellular] + pmet_HMR_2032 [cytosol] => 19-hydroxyandrostenedione [cytosol] + H2O [cytosol]
   Genes: CYP2U1

74. (No3) (HMR_2032No3)
   2.2694e-06 prot_Q96SQ9 [extracellular] + pmet_HMR_2032 [cytosol] => 19-hydroxyandrostenedione [cytosol] + H2O [cytosol]
   Genes: CYP2S1

75. (No4) (HMR_2032No4)
   0.0006065 prot_Q9HBI6 [extracellular] + pmet_HMR_2032 [cytosol] => 19-hydroxyandrostenedione [cytosol] + H2O [cytosol]
   Genes: CYP4F11

76. (arm) (arm_HMR_2038)
   estrone 3-sulfate + H2O => pmet_HMR_2038  (cytosol)
   Genes: ARSD or ARSL

77. (No1) (HMR_2038No1)
   pmet_HMR_2038 [cytosol] + 1.6534e-05 prot_P51689 [extracellular] => estrone [cytosol] + H+ [cytosol] + sulfate [cytosol]
   Genes: ARSD

78. (No2) (HMR_2038No2)
   pmet_HMR_2038 [cytosol] + 1.6534e-05 prot_P51690 [extracellular] => estrone [cytosol] + H+ [cytosol] + sulfate [cytosol]
   Genes: ARSL

79. (arm) (arm_HMR_2043)
   estradiol-17beta + H+ + NADPH + O2 => pmet_HMR_2043  (endoplasmic reticulum)
   Genes: CYP2J2 or CYP2U1 or CYP2S1 or CYP4F11

80. (No1) (HMR_2043No1)
   2.1786e-05 prot_P51589 [extracellular] + pmet_HMR_2043 [endoplasmic reticulum] => 2-hydroxyestradiol-17beta [endoplasmic reticulum] + H2O [endoplasmic reticulum] + NADP+ [endoplasmic reticulum]
   Genes: CYP2J2

81. (No2) (HMR_2043No2)
   2.1786e-05 prot_Q7Z449 [extracellular] + pmet_HMR_2043 [endoplasmic reticulum] => 2-hydroxyestradiol-17beta [endoplasmic reticulum] + H2O [endoplasmic reticulum] + NADP+ [endoplasmic reticulum]
   Genes: CYP2U1

82. (No3) (HMR_2043No3)
   2.1786e-05 prot_Q96SQ9 [extracellular] + pmet_HMR_2043 [endoplasmic reticulum] => 2-hydroxyestradiol-17beta [endoplasmic reticulum] + H2O [endoplasmic reticulum] + NADP+ [endoplasmic reticulum]
   Genes: CYP2S1

83. (No4) (HMR_2043No4)
   0.0006065 prot_Q9HBI6 [extracellular] + pmet_HMR_2043 [endoplasmic reticulum] => 2-hydroxyestradiol-17beta [endoplasmic reticulum] + H2O [endoplasmic reticulum] + NADP+ [endoplasmic reticulum]
   Genes: CYP4F11

84. (arm) (arm_HMR_2054)
   estrone + H+ + NADPH + O2 => pmet_HMR_2054  (endoplasmic reticulum)
   Genes: CYP2J2 or CYP2U1 or CYP2S1 or CYP4F11

85. (No1) (HMR_2054No1)
   2.1786e-05 prot_P51589 [extracellular] + pmet_HMR_2054 [endoplasmic reticulum] => 16alpha-hydroxyestrone [endoplasmic reticulum] + H2O [endoplasmic reticulum] + NADP+ [endoplasmic reticulum]
   Genes: CYP2J2

86. (No2) (HMR_2054No2)
   2.1786e-05 prot_Q7Z449 [extracellular] + pmet_HMR_2054 [endoplasmic reticulum] => 16alpha-hydroxyestrone [endoplasmic reticulum] + H2O [endoplasmic reticulum] + NADP+ [endoplasmic reticulum]
   Genes: CYP2U1

87. (No3) (HMR_2054No3)
   2.1786e-05 prot_Q96SQ9 [extracellular] + pmet_HMR_2054 [endoplasmic reticulum] => 16alpha-hydroxyestrone [endoplasmic reticulum] + H2O [endoplasmic reticulum] + NADP+ [endoplasmic reticulum]
   Genes: CYP2S1

88. (No4) (HMR_2054No4)
   0.0006065 prot_Q9HBI6 [extracellular] + pmet_HMR_2054 [endoplasmic reticulum] => 16alpha-hydroxyestrone [endoplasmic reticulum] + H2O [endoplasmic reticulum] + NADP+ [endoplasmic reticulum]
   Genes: CYP4F11

89. (arm) (arm_HMR_2048)
   4-hydroxy-17beta-estradiol + SAM => pmet_HMR_2048  (cytosol)
   Genes: COMT or LRRC51 or TOMT

90. (No1) (HMR_2048No1)
   0.00028058 prot_P21964 [extracellular] + pmet_HMR_2048 [cytosol] => 4-methoxy-17beta-estradiol [cytosol] + H+ [cytosol] + SAH [cytosol]
   Genes: COMT

91. (reversible) (arm) (arm_HMR_2048_REV)
   4-methoxy-17beta-estradiol + H+ + SAH => pmet_HMR_2048_REV  (cytosol)
   Genes: COMT or LRRC51 or TOMT

92. (reversible) (No1) (HMR_2048_REVNo1)
   0.00028058 prot_P21964 [extracellular] + pmet_HMR_2048_REV [cytosol] => 4-hydroxy-17beta-estradiol [cytosol] + SAM [cytosol]
   Genes: COMT

93. (reversible) (No1) (HMR_2088_REVNo1)
   4-hydroxy-17beta-estradiol [cytosol] + H2O2 [cytosol] + 2.9026e-07 prot_P30041 [extracellular] => 17beta-estradiol-3,4-semiquinone [cytosol] + 2 H2O [cytosol]
   Genes: PRDX6

94. (No1) (HMR_2088No1)
   17beta-estradiol-3,4-semiquinone [cytosol] + 2 H2O [cytosol] + 1.3275e-08 prot_P30041 [extracellular] => 4-hydroxy-17beta-estradiol [cytosol] + H2O2 [cytosol]
   Genes: PRDX6

95. (reversible) (No2) (HMR_2048_REVNo2)
   0.00028058 prot_Q8WZ04 [extracellular] + pmet_HMR_2048_REV [cytosol] => 4-hydroxy-17beta-estradiol [cytosol] + SAM [cytosol]
   Genes: LRRC51

96. (No2) (HMR_2048No2)
   0.00028058 prot_Q8WZ04 [extracellular] + pmet_HMR_2048 [cytosol] => 4-methoxy-17beta-estradiol [cytosol] + H+ [cytosol] + SAH [cytosol]
   Genes: LRRC51

97. (arm) (arm_HMR_2052)
   4-hydroxyestrone + SAM => pmet_HMR_2052  (cytosol)
   Genes: COMT or LRRC51 or TOMT

98. (No1) (HMR_2052No1)
   0.00028058 prot_P21964 [extracellular] + pmet_HMR_2052 [cytosol] => 4-methoxyestrone [cytosol] + H+ [cytosol] + SAH [cytosol]
   Genes: COMT

99. (reversible) (arm) (arm_HMR_2052_REV)
   4-methoxyestrone + H+ + SAH => pmet_HMR_2052_REV  (cytosol)
   Genes: COMT or LRRC51 or TOMT

100. (reversible) (No1) (HMR_2052_REVNo1)
   0.00028058 prot_P21964 [extracellular] + pmet_HMR_2052_REV [cytosol] => 4-hydroxyestrone [cytosol] + SAM [cytosol]
   Genes: COMT

101. (No1) (HMR_2076No1)
   4-hydroxyestrone [cytosol] + H2O2 [cytosol] + 2.9026e-07 prot_P30041 [extracellular] => estrone-3,4-semiquinone [cytosol] + 2 H+ [cytosol] + H2O [cytosol]
   Genes: PRDX6

102. (reversible) (No1) (HMR_2076_REVNo1)
   estrone-3,4-semiquinone [cytosol] + 2 H+ [cytosol] + H2O [cytosol] + 1.3275e-08 prot_P30041 [extracellular] => 4-hydroxyestrone [cytosol] + H2O2 [cytosol]
   Genes: PRDX6

103. (reversible) (No2) (HMR_2052_REVNo2)
   0.00028058 prot_Q8WZ04 [extracellular] + pmet_HMR_2052_REV [cytosol] => 4-hydroxyestrone [cytosol] + SAM [cytosol]
   Genes: LRRC51

104. (No2) (HMR_2052No2)
   0.00028058 prot_Q8WZ04 [extracellular] + pmet_HMR_2052 [cytosol] => 4-methoxyestrone [cytosol] + H+ [cytosol] + SAH [cytosol]
   Genes: LRRC51

105. (arm) (arm_HMR_2059)
   2-hydroxyestrone + SAM => pmet_HMR_2059  (endoplasmic reticulum)
   Genes: COMT or LRRC51 or TOMT

106. (No1) (HMR_2059No1)
   0.00028058 prot_P21964 [extracellular] + pmet_HMR_2059 [endoplasmic reticulum] => 2-methoxyestrone [endoplasmic reticulum] + H+ [endoplasmic reticulum] + SAH [endoplasmic reticulum]
   Genes: COMT

107. (reversible) (arm) (arm_HMR_2059_REV)
   2-methoxyestrone + H+ + SAH => pmet_HMR_2059_REV  (endoplasmic reticulum)
   Genes: COMT or LRRC51 or TOMT

108. (reversible) (No1) (HMR_2059_REVNo1)
   0.00028058 prot_P21964 [extracellular] + pmet_HMR_2059_REV [endoplasmic reticulum] => 2-hydroxyestrone [endoplasmic reticulum] + SAM [endoplasmic reticulum]
   Genes: COMT

109. (No1) (HMR_2063No1)
   2-hydroxyestrone [endoplasmic reticulum] + H2O2 [endoplasmic reticulum] + 2.9026e-07 prot_P30041 [extracellular] => estrone-2,3-semiquinone [endoplasmic reticulum] + 2 H+ [endoplasmic reticulum] + H2O [endoplasmic reticulum]
   Genes: PRDX6

110. (reversible) (No1) (HMR_2063_REVNo1)
   estrone-2,3-semiquinone [endoplasmic reticulum] + 2 H+ [endoplasmic reticulum] + H2O [endoplasmic reticulum] + 1.3275e-08 prot_P30041 [extracellular] => 2-hydroxyestrone [endoplasmic reticulum] + H2O2 [endoplasmic reticulum]
   Genes: PRDX6

111. (reversible) (No2) (HMR_2059_REVNo2)
   0.00028058 prot_Q8WZ04 [extracellular] + pmet_HMR_2059_REV [endoplasmic reticulum] => 2-hydroxyestrone [endoplasmic reticulum] + SAM [endoplasmic reticulum]
   Genes: LRRC51

112. (No2) (HMR_2059No2)
   0.00028058 prot_Q8WZ04 [extracellular] + pmet_HMR_2059 [endoplasmic reticulum] => 2-methoxyestrone [endoplasmic reticulum] + H+ [endoplasmic reticulum] + SAH [endoplasmic reticulum]
   Genes: LRRC51

113. (arm) (arm_HMR_2068)
   2-hydroxyestrone-1-S-glutathione => pmet_HMR_2068  (cytosol)
   Genes: MGST1 or GSTO2 or GSTP1 or MGST2 or GSTT2 or GSTZ1 or GSTT2B or GSTM3 or MGST3 or GSTO1 or GSTM4 or GSTA4 or GSTK1 or GSTM2

114. (No1) (HMR_2068No1)
   2.8935e-08 prot_P10620 [extracellular] + pmet_HMR_2068 [cytosol] => estrone-2,3-quinone [cytosol] + GSH [cytosol]
   Genes: MGST1

115. (reversible) (arm) (arm_HMR_2068_REV)
   estrone-2,3-quinone + GSH => pmet_HMR_2068_REV  (cytosol)
   Genes: MGST1 or GSTO2 or GSTP1 or MGST2 or GSTT2 or GSTZ1 or GSTT2B or GSTM3 or MGST3 or GSTO1 or GSTM4 or GSTA4 or GSTK1 or GSTM2

116. (reversible) (No1) (HMR_2068_REVNo1)
   2.0276e-07 prot_P10620 [extracellular] + pmet_HMR_2068_REV [cytosol] => 2-hydroxyestrone-1-S-glutathione [cytosol]
   Genes: MGST1

117. (reversible) (No2) (HMR_2068_REVNo2)
   2.0276e-07 prot_Q9H4Y5 [extracellular] + pmet_HMR_2068_REV [cytosol] => 2-hydroxyestrone-1-S-glutathione [cytosol]
   Genes: GSTO2

118. (reversible) (No3) (HMR_2068_REVNo3)
   2.0276e-07 prot_P09211 [extracellular] + pmet_HMR_2068_REV [cytosol] => 2-hydroxyestrone-1-S-glutathione [cytosol]
   Genes: GSTP1

119. (reversible) (No4) (HMR_2068_REVNo4)
   2.0276e-07 prot_Q99735 [extracellular] + pmet_HMR_2068_REV [cytosol] => 2-hydroxyestrone-1-S-glutathione [cytosol]
   Genes: MGST2

120. (reversible) (No5) (HMR_2068_REVNo5)
   2.0276e-07 prot_O43708 [extracellular] + pmet_HMR_2068_REV [cytosol] => 2-hydroxyestrone-1-S-glutathione [cytosol]
   Genes: GSTZ1

121. (reversible) (No6) (HMR_2068_REVNo6)
   2.0276e-07 prot_P0CG30 [extracellular] + pmet_HMR_2068_REV [cytosol] => 2-hydroxyestrone-1-S-glutathione [cytosol]
   Genes: GSTT2B

122. (reversible) (No7) (HMR_2068_REVNo7)
   2.0276e-07 prot_P21266 [extracellular] + pmet_HMR_2068_REV [cytosol] => 2-hydroxyestrone-1-S-glutathione [cytosol]
   Genes: GSTM3

123. (reversible) (No8) (HMR_2068_REVNo8)
   2.0276e-07 prot_O14880 [extracellular] + pmet_HMR_2068_REV [cytosol] => 2-hydroxyestrone-1-S-glutathione [cytosol]
   Genes: MGST3

124. (reversible) (No9) (HMR_2068_REVNo9)
   2.0276e-07 prot_P78417 [extracellular] + pmet_HMR_2068_REV [cytosol] => 2-hydroxyestrone-1-S-glutathione [cytosol]
   Genes: GSTO1

125. (reversible) (No10) (HMR_2068_REVNo10)
   2.0276e-07 prot_Q03013 [extracellular] + pmet_HMR_2068_REV [cytosol] => 2-hydroxyestrone-1-S-glutathione [cytosol]
   Genes: GSTM4

126. (reversible) (No11) (HMR_2068_REVNo11)
   2.0276e-07 prot_O15217 [extracellular] + pmet_HMR_2068_REV [cytosol] => 2-hydroxyestrone-1-S-glutathione [cytosol]
   Genes: GSTA4

127. (reversible) (No12) (HMR_2068_REVNo12)
   2.0276e-07 prot_Q9Y2Q3 [extracellular] + pmet_HMR_2068_REV [cytosol] => 2-hydroxyestrone-1-S-glutathione [cytosol]
   Genes: GSTK1

128. (reversible) (No13) (HMR_2068_REVNo13)
   2.0276e-07 prot_P28161 [extracellular] + pmet_HMR_2068_REV [cytosol] => 2-hydroxyestrone-1-S-glutathione [cytosol]
   Genes: GSTM2

129. (reversible) (arm) (arm_HMR_2072_REV)
   estrone-2,3-quinone + GSH => pmet_HMR_2072_REV  (cytosol)
   Genes: MGST1 or GSTO2 or GSTP1 or MGST2 or GSTT2 or GSTZ1 or GSTT2B or GSTM3 or MGST3 or GSTO1 or GSTM4 or GSTA4 or GSTK1 or GSTM2

130. (reversible) (No1) (HMR_2072_REVNo1)
   2.0276e-07 prot_P10620 [extracellular] + pmet_HMR_2072_REV [cytosol] => 2-hydroxyestrone-4-S-glutathione [cytosol]
   Genes: MGST1

131. (arm) (arm_HMR_2072)
   2-hydroxyestrone-4-S-glutathione => pmet_HMR_2072  (cytosol)
   Genes: MGST1 or GSTO2 or GSTP1 or MGST2 or GSTT2 or GSTZ1 or GSTT2B or GSTM3 or MGST3 or GSTO1 or GSTM4 or GSTA4 or GSTK1 or GSTM2

132. (No1) (HMR_2072No1)
   2.8935e-08 prot_P10620 [extracellular] + pmet_HMR_2072 [cytosol] => estrone-2,3-quinone [cytosol] + GSH [cytosol]
   Genes: MGST1

133. (arm) (arm_HMR_2095)
   17beta-estradiol-3,4-quinone + GSH => pmet_HMR_2095  (cytosol)
   Genes: MGST1 or GSTO2 or GSTP1 or MGST2 or GSTT2 or GSTZ1 or GSTT2B or GSTM3 or MGST3 or GSTO1 or GSTM4 or GSTA4 or GSTK1 or GSTM2

134. (No1) (HMR_2095No1)
   2.0276e-07 prot_P10620 [extracellular] + pmet_HMR_2095 [cytosol] => 4-hydroxy-17beta-estradiol-2-S-glutathione [cytosol]
   Genes: MGST1

135. (reversible) (arm) (arm_HMR_2095_REV)
   4-hydroxy-17beta-estradiol-2-S-glutathione => pmet_HMR_2095_REV  (cytosol)
   Genes: MGST1 or GSTO2 or GSTP1 or MGST2 or GSTT2 or GSTZ1 or GSTT2B or GSTM3 or MGST3 or GSTO1 or GSTM4 or GSTA4 or GSTK1 or GSTM2

136. (reversible) (No1) (HMR_2095_REVNo1)
   2.8935e-08 prot_P10620 [extracellular] + pmet_HMR_2095_REV [cytosol] => 17beta-estradiol-3,4-quinone [cytosol] + GSH [cytosol]
   Genes: MGST1

137. (arm) (arm_HMR_2106)
   17beta-estradiol-2,3-quinone + GSH => pmet_HMR_2106  (cytosol)
   Genes: MGST1 or GSTO2 or GSTP1 or MGST2 or GSTT2 or GSTZ1 or GSTT2B or GSTM3 or MGST3 or GSTO1 or GSTM4 or GSTA4 or GSTK1 or GSTM2

138. (No1) (HMR_2106No1)
   2.0276e-07 prot_P10620 [extracellular] + pmet_HMR_2106 [cytosol] => 2-hydroxy-17beta-estradiol-4-S-glutathione [cytosol]
   Genes: MGST1

139. (reversible) (arm) (arm_HMR_2106_REV)
   2-hydroxy-17beta-estradiol-4-S-glutathione => pmet_HMR_2106_REV  (cytosol)
   Genes: MGST1 or GSTO2 or GSTP1 or MGST2 or GSTT2 or GSTZ1 or GSTT2B or GSTM3 or MGST3 or GSTO1 or GSTM4 or GSTA4 or GSTK1 or GSTM2

140. (reversible) (No1) (HMR_2106_REVNo1)
   2.8935e-08 prot_P10620 [extracellular] + pmet_HMR_2106_REV [cytosol] => 17beta-estradiol-2,3-quinone [cytosol] + GSH [cytosol]
   Genes: MGST1

141. (arm) (arm_HMR_2110)
   17beta-estradiol-2,3-quinone + GSH => pmet_HMR_2110  (cytosol)
   Genes: MGST1 or GSTO2 or GSTP1 or MGST2 or GSTT2 or GSTZ1 or GSTT2B or GSTM3 or MGST3 or GSTO1 or GSTM4 or GSTA4 or GSTK1 or GSTM2

142. (No1) (HMR_2110No1)
   2.0276e-07 prot_P10620 [extracellular] + pmet_HMR_2110 [cytosol] => 2-hydroxy-17beta-estradiol-1-S-glutathione [cytosol]
   Genes: MGST1

143. (reversible) (arm) (arm_HMR_2110_REV)
   2-hydroxy-17beta-estradiol-1-S-glutathione => pmet_HMR_2110_REV  (cytosol)
   Genes: MGST1 or GSTO2 or GSTP1 or MGST2 or GSTT2 or GSTZ1 or GSTT2B or GSTM3 or MGST3 or GSTO1 or GSTM4 or GSTA4 or GSTK1 or GSTM2

144. (reversible) (No1) (HMR_2110_REVNo1)
   2.8935e-08 prot_P10620 [extracellular] + pmet_HMR_2110_REV [cytosol] => 17beta-estradiol-2,3-quinone [cytosol] + GSH [cytosol]
   Genes: MGST1

145. (reversible) (arm) (arm_HMR_2083_REV)
   estrone-3,4-quinone + GSH => pmet_HMR_2083_REV  (cytosol)
   Genes: MGST1 or GSTO2 or GSTP1 or MGST2 or GSTT2 or GSTZ1 or GSTT2B or GSTM3 or MGST3 or GSTO1 or GSTM4 or GSTA4 or GSTK1 or GSTM2

146. (reversible) (No1) (HMR_2083_REVNo1)
   2.0276e-07 prot_P10620 [extracellular] + pmet_HMR_2083_REV [cytosol] => 4-hydroxyestrone-2-S-glutathione [cytosol]
   Genes: MGST1

147. (arm) (arm_HMR_2083)
   4-hydroxyestrone-2-S-glutathione => pmet_HMR_2083  (cytosol)
   Genes: MGST1 or GSTO2 or GSTP1 or MGST2 or GSTT2 or GSTZ1 or GSTT2B or GSTM3 or MGST3 or GSTO1 or GSTM4 or GSTA4 or GSTK1 or GSTM2

148. (No1) (HMR_2083No1)
   2.8935e-08 prot_P10620 [extracellular] + pmet_HMR_2083 [cytosol] => estrone-3,4-quinone [cytosol] + GSH [cytosol]
   Genes: MGST1

149. (No2) (HMR_2083No2)
   2.8935e-08 prot_Q9H4Y5 [extracellular] + pmet_HMR_2083 [cytosol] => estrone-3,4-quinone [cytosol] + GSH [cytosol]
   Genes: GSTO2

150. (No3) (HMR_2083No3)
   2.8935e-08 prot_P09211 [extracellular] + pmet_HMR_2083 [cytosol] => estrone-3,4-quinone [cytosol] + GSH [cytosol]
   Genes: GSTP1

151. (No4) (HMR_2083No4)
   2.8935e-08 prot_Q99735 [extracellular] + pmet_HMR_2083 [cytosol] => estrone-3,4-quinone [cytosol] + GSH [cytosol]
   Genes: MGST2

152. (No5) (HMR_2083No5)
   2.8935e-08 prot_O43708 [extracellular] + pmet_HMR_2083 [cytosol] => estrone-3,4-quinone [cytosol] + GSH [cytosol]
   Genes: GSTZ1

153. (No6) (HMR_2083No6)
   2.8935e-08 prot_P0CG30 [extracellular] + pmet_HMR_2083 [cytosol] => estrone-3,4-quinone [cytosol] + GSH [cytosol]
   Genes: GSTT2B

154. (No7) (HMR_2083No7)
   2.8935e-08 prot_P21266 [extracellular] + pmet_HMR_2083 [cytosol] => estrone-3,4-quinone [cytosol] + GSH [cytosol]
   Genes: GSTM3

155. (No8) (HMR_2083No8)
   2.8935e-08 prot_O14880 [extracellular] + pmet_HMR_2083 [cytosol] => estrone-3,4-quinone [cytosol] + GSH [cytosol]
   Genes: MGST3

156. (No9) (HMR_2083No9)
   2.8935e-08 prot_P78417 [extracellular] + pmet_HMR_2083 [cytosol] => estrone-3,4-quinone [cytosol] + GSH [cytosol]
   Genes: GSTO1

157. (No10) (HMR_2083No10)
   2.8935e-08 prot_Q03013 [extracellular] + pmet_HMR_2083 [cytosol] => estrone-3,4-quinone [cytosol] + GSH [cytosol]
   Genes: GSTM4

158. (No11) (HMR_2083No11)
   2.8935e-08 prot_O15217 [extracellular] + pmet_HMR_2083 [cytosol] => estrone-3,4-quinone [cytosol] + GSH [cytosol]
   Genes: GSTA4

159. (No12) (HMR_2083No12)
   2.8935e-08 prot_Q9Y2Q3 [extracellular] + pmet_HMR_2083 [cytosol] => estrone-3,4-quinone [cytosol] + GSH [cytosol]
   Genes: GSTK1

160. (No13) (HMR_2083No13)
   2.8935e-08 prot_P28161 [extracellular] + pmet_HMR_2083 [cytosol] => estrone-3,4-quinone [cytosol] + GSH [cytosol]
   Genes: GSTM2

161. (reversible) (No2) (HMR_2083_REVNo2)
   2.0276e-07 prot_Q9H4Y5 [extracellular] + pmet_HMR_2083_REV [cytosol] => 4-hydroxyestrone-2-S-glutathione [cytosol]
   Genes: GSTO2

162. (reversible) (No3) (HMR_2083_REVNo3)
   2.0276e-07 prot_P09211 [extracellular] + pmet_HMR_2083_REV [cytosol] => 4-hydroxyestrone-2-S-glutathione [cytosol]
   Genes: GSTP1

163. (reversible) (No4) (HMR_2083_REVNo4)
   2.0276e-07 prot_Q99735 [extracellular] + pmet_HMR_2083_REV [cytosol] => 4-hydroxyestrone-2-S-glutathione [cytosol]
   Genes: MGST2

164. (reversible) (No5) (HMR_2083_REVNo5)
   2.0276e-07 prot_O43708 [extracellular] + pmet_HMR_2083_REV [cytosol] => 4-hydroxyestrone-2-S-glutathione [cytosol]
   Genes: GSTZ1

165. (reversible) (No6) (HMR_2083_REVNo6)
   2.0276e-07 prot_P0CG30 [extracellular] + pmet_HMR_2083_REV [cytosol] => 4-hydroxyestrone-2-S-glutathione [cytosol]
   Genes: GSTT2B

166. (reversible) (No7) (HMR_2083_REVNo7)
   2.0276e-07 prot_P21266 [extracellular] + pmet_HMR_2083_REV [cytosol] => 4-hydroxyestrone-2-S-glutathione [cytosol]
   Genes: GSTM3

167. (reversible) (No8) (HMR_2083_REVNo8)
   2.0276e-07 prot_O14880 [extracellular] + pmet_HMR_2083_REV [cytosol] => 4-hydroxyestrone-2-S-glutathione [cytosol]
   Genes: MGST3

168. (reversible) (No9) (HMR_2083_REVNo9)
   2.0276e-07 prot_P78417 [extracellular] + pmet_HMR_2083_REV [cytosol] => 4-hydroxyestrone-2-S-glutathione [cytosol]
   Genes: GSTO1

169. (reversible) (No10) (HMR_2083_REVNo10)
   2.0276e-07 prot_Q03013 [extracellular] + pmet_HMR_2083_REV [cytosol] => 4-hydroxyestrone-2-S-glutathione [cytosol]
   Genes: GSTM4

170. (reversible) (No11) (HMR_2083_REVNo11)
   2.0276e-07 prot_O15217 [extracellular] + pmet_HMR_2083_REV [cytosol] => 4-hydroxyestrone-2-S-glutathione [cytosol]
   Genes: GSTA4

171. (reversible) (No12) (HMR_2083_REVNo12)
   2.0276e-07 prot_Q9Y2Q3 [extracellular] + pmet_HMR_2083_REV [cytosol] => 4-hydroxyestrone-2-S-glutathione [cytosol]
   Genes: GSTK1

172. (reversible) (No13) (HMR_2083_REVNo13)
   2.0276e-07 prot_P28161 [extracellular] + pmet_HMR_2083_REV [cytosol] => 4-hydroxyestrone-2-S-glutathione [cytosol]
   Genes: GSTM2

173. (reversible) (No2) (HMR_2110_REVNo2)
   2.8935e-08 prot_Q9H4Y5 [extracellular] + pmet_HMR_2110_REV [cytosol] => 17beta-estradiol-2,3-quinone [cytosol] + GSH [cytosol]
   Genes: GSTO2

174. (reversible) (No3) (HMR_2110_REVNo3)
   2.8935e-08 prot_P09211 [extracellular] + pmet_HMR_2110_REV [cytosol] => 17beta-estradiol-2,3-quinone [cytosol] + GSH [cytosol]
   Genes: GSTP1

175. (reversible) (No4) (HMR_2110_REVNo4)
   2.8935e-08 prot_Q99735 [extracellular] + pmet_HMR_2110_REV [cytosol] => 17beta-estradiol-2,3-quinone [cytosol] + GSH [cytosol]
   Genes: MGST2

176. (reversible) (No5) (HMR_2110_REVNo5)
   2.8935e-08 prot_O43708 [extracellular] + pmet_HMR_2110_REV [cytosol] => 17beta-estradiol-2,3-quinone [cytosol] + GSH [cytosol]
   Genes: GSTZ1

177. (reversible) (No6) (HMR_2110_REVNo6)
   2.8935e-08 prot_P0CG30 [extracellular] + pmet_HMR_2110_REV [cytosol] => 17beta-estradiol-2,3-quinone [cytosol] + GSH [cytosol]
   Genes: GSTT2B

178. (reversible) (No7) (HMR_2110_REVNo7)
   2.8935e-08 prot_P21266 [extracellular] + pmet_HMR_2110_REV [cytosol] => 17beta-estradiol-2,3-quinone [cytosol] + GSH [cytosol]
   Genes: GSTM3

179. (reversible) (No8) (HMR_2110_REVNo8)
   2.8935e-08 prot_O14880 [extracellular] + pmet_HMR_2110_REV [cytosol] => 17beta-estradiol-2,3-quinone [cytosol] + GSH [cytosol]
   Genes: MGST3

180. (reversible) (No9) (HMR_2110_REVNo9)
   2.8935e-08 prot_P78417 [extracellular] + pmet_HMR_2110_REV [cytosol] => 17beta-estradiol-2,3-quinone [cytosol] + GSH [cytosol]
   Genes: GSTO1

181. (reversible) (No10) (HMR_2110_REVNo10)
   2.8935e-08 prot_Q03013 [extracellular] + pmet_HMR_2110_REV [cytosol] => 17beta-estradiol-2,3-quinone [cytosol] + GSH [cytosol]
   Genes: GSTM4

182. (reversible) (No11) (HMR_2110_REVNo11)
   2.8935e-08 prot_O15217 [extracellular] + pmet_HMR_2110_REV [cytosol] => 17beta-estradiol-2,3-quinone [cytosol] + GSH [cytosol]
   Genes: GSTA4

183. (reversible) (No12) (HMR_2110_REVNo12)
   2.8935e-08 prot_Q9Y2Q3 [extracellular] + pmet_HMR_2110_REV [cytosol] => 17beta-estradiol-2,3-quinone [cytosol] + GSH [cytosol]
   Genes: GSTK1

184. (reversible) (No13) (HMR_2110_REVNo13)
   2.8935e-08 prot_P28161 [extracellular] + pmet_HMR_2110_REV [cytosol] => 17beta-estradiol-2,3-quinone [cytosol] + GSH [cytosol]
   Genes: GSTM2

185. (No2) (HMR_2110No2)
   2.0276e-07 prot_Q9H4Y5 [extracellular] + pmet_HMR_2110 [cytosol] => 2-hydroxy-17beta-estradiol-1-S-glutathione [cytosol]
   Genes: GSTO2

186. (No3) (HMR_2110No3)
   2.0276e-07 prot_P09211 [extracellular] + pmet_HMR_2110 [cytosol] => 2-hydroxy-17beta-estradiol-1-S-glutathione [cytosol]
   Genes: GSTP1

187. (No4) (HMR_2110No4)
   2.0276e-07 prot_Q99735 [extracellular] + pmet_HMR_2110 [cytosol] => 2-hydroxy-17beta-estradiol-1-S-glutathione [cytosol]
   Genes: MGST2

188. (No5) (HMR_2110No5)
   2.0276e-07 prot_O43708 [extracellular] + pmet_HMR_2110 [cytosol] => 2-hydroxy-17beta-estradiol-1-S-glutathione [cytosol]
   Genes: GSTZ1

189. (No6) (HMR_2110No6)
   2.0276e-07 prot_P0CG30 [extracellular] + pmet_HMR_2110 [cytosol] => 2-hydroxy-17beta-estradiol-1-S-glutathione [cytosol]
   Genes: GSTT2B

190. (No7) (HMR_2110No7)
   2.0276e-07 prot_P21266 [extracellular] + pmet_HMR_2110 [cytosol] => 2-hydroxy-17beta-estradiol-1-S-glutathione [cytosol]
   Genes: GSTM3

191. (No8) (HMR_2110No8)
   2.0276e-07 prot_O14880 [extracellular] + pmet_HMR_2110 [cytosol] => 2-hydroxy-17beta-estradiol-1-S-glutathione [cytosol]
   Genes: MGST3

192. (No9) (HMR_2110No9)
   2.0276e-07 prot_P78417 [extracellular] + pmet_HMR_2110 [cytosol] => 2-hydroxy-17beta-estradiol-1-S-glutathione [cytosol]
   Genes: GSTO1

193. (No10) (HMR_2110No10)
   2.0276e-07 prot_Q03013 [extracellular] + pmet_HMR_2110 [cytosol] => 2-hydroxy-17beta-estradiol-1-S-glutathione [cytosol]
   Genes: GSTM4

194. (No11) (HMR_2110No11)
   2.0276e-07 prot_O15217 [extracellular] + pmet_HMR_2110 [cytosol] => 2-hydroxy-17beta-estradiol-1-S-glutathione [cytosol]
   Genes: GSTA4

195. (No12) (HMR_2110No12)
   2.0276e-07 prot_Q9Y2Q3 [extracellular] + pmet_HMR_2110 [cytosol] => 2-hydroxy-17beta-estradiol-1-S-glutathione [cytosol]
   Genes: GSTK1

196. (No13) (HMR_2110No13)
   2.0276e-07 prot_P28161 [extracellular] + pmet_HMR_2110 [cytosol] => 2-hydroxy-17beta-estradiol-1-S-glutathione [cytosol]
   Genes: GSTM2

197. (reversible) (No2) (HMR_2106_REVNo2)
   2.8935e-08 prot_Q9H4Y5 [extracellular] + pmet_HMR_2106_REV [cytosol] => 17beta-estradiol-2,3-quinone [cytosol] + GSH [cytosol]
   Genes: GSTO2

198. (reversible) (No3) (HMR_2106_REVNo3)
   2.8935e-08 prot_P09211 [extracellular] + pmet_HMR_2106_REV [cytosol] => 17beta-estradiol-2,3-quinone [cytosol] + GSH [cytosol]
   Genes: GSTP1

199. (reversible) (No4) (HMR_2106_REVNo4)
   2.8935e-08 prot_Q99735 [extracellular] + pmet_HMR_2106_REV [cytosol] => 17beta-estradiol-2,3-quinone [cytosol] + GSH [cytosol]
   Genes: MGST2

200. (reversible) (No5) (HMR_2106_REVNo5)
   2.8935e-08 prot_O43708 [extracellular] + pmet_HMR_2106_REV [cytosol] => 17beta-estradiol-2,3-quinone [cytosol] + GSH [cytosol]
   Genes: GSTZ1

201. (reversible) (No6) (HMR_2106_REVNo6)
   2.8935e-08 prot_P0CG30 [extracellular] + pmet_HMR_2106_REV [cytosol] => 17beta-estradiol-2,3-quinone [cytosol] + GSH [cytosol]
   Genes: GSTT2B

202. (reversible) (No7) (HMR_2106_REVNo7)
   2.8935e-08 prot_P21266 [extracellular] + pmet_HMR_2106_REV [cytosol] => 17beta-estradiol-2,3-quinone [cytosol] + GSH [cytosol]
   Genes: GSTM3

203. (reversible) (No8) (HMR_2106_REVNo8)
   2.8935e-08 prot_O14880 [extracellular] + pmet_HMR_2106_REV [cytosol] => 17beta-estradiol-2,3-quinone [cytosol] + GSH [cytosol]
   Genes: MGST3

204. (reversible) (No9) (HMR_2106_REVNo9)
   2.8935e-08 prot_P78417 [extracellular] + pmet_HMR_2106_REV [cytosol] => 17beta-estradiol-2,3-quinone [cytosol] + GSH [cytosol]
   Genes: GSTO1

205. (reversible) (No10) (HMR_2106_REVNo10)
   2.8935e-08 prot_Q03013 [extracellular] + pmet_HMR_2106_REV [cytosol] => 17beta-estradiol-2,3-quinone [cytosol] + GSH [cytosol]
   Genes: GSTM4

206. (reversible) (No11) (HMR_2106_REVNo11)
   2.8935e-08 prot_O15217 [extracellular] + pmet_HMR_2106_REV [cytosol] => 17beta-estradiol-2,3-quinone [cytosol] + GSH [cytosol]
   Genes: GSTA4

207. (reversible) (No12) (HMR_2106_REVNo12)
   2.8935e-08 prot_Q9Y2Q3 [extracellular] + pmet_HMR_2106_REV [cytosol] => 17beta-estradiol-2,3-quinone [cytosol] + GSH [cytosol]
   Genes: GSTK1

208. (reversible) (No13) (HMR_2106_REVNo13)
   2.8935e-08 prot_P28161 [extracellular] + pmet_HMR_2106_REV [cytosol] => 17beta-estradiol-2,3-quinone [cytosol] + GSH [cytosol]
   Genes: GSTM2

209. (No2) (HMR_2106No2)
   2.0276e-07 prot_Q9H4Y5 [extracellular] + pmet_HMR_2106 [cytosol] => 2-hydroxy-17beta-estradiol-4-S-glutathione [cytosol]
   Genes: GSTO2